iCfel (maureencarey/paradigm): Pyruvate metabolism
Organism: an organism or community that the file does not name
9 reactions.
The model file names no subsystems; reactions are grouped by the subsystem or pathway that their identifiers have in BiGG, VMH, KEGG or MetaCyc, so a group may be only a fragment of its pathway.

1. Acetyl-CoA synthetase, EC 6.2.1.1
   Acetate + ATP + Coenzyme A → Acetyl-CoA + AMP + Diphosphate  (cytoplasm)

2. Sodium transport out via ABC system, EC 3.6.3.7, 3.6.3.15
   ATP [cytoplasm] + H2O [cytoplasm] + Sodium [cytoplasm] → ADP [cytoplasm] + H+ [cytoplasm] + Sodium [extracellular] + Phosphate [cytoplasm]

3. L LACD
   2 Ferricytochrome c C42H52FeN8O6S2 + L-Lactate → 2 Ferrocytochrome c + Pyruvate  (cytoplasm)

4. Pyruvate flavodoxin oxidoreductase, EC 1.2.7.1, 1.2.7.-
   Coenzyme A + Flavodoxin (oxidized) - obsolete + H+ + Pyruvate → Acetyl-CoA + CO2 + Flavodoxin (reduced) - obsolete  (cytoplasm)

5. Pyruvate formate lyase, EC 2.3.1.54
   Coenzyme A + Pyruvate → Acetyl-CoA + Formate  (cytoplasm)

6. D lactate dehydrogenase  mitochondrial
   2 Ferricytochrome c C42H52FeN8O6S2 + D-Lactate → 2 Ferrocytochrome c + Pyruvate  (cytoplasm)

7. Pyruvate dehydrogenase (lipoamide), mitochondrial irreversible, EC 1.2.4.1
   2-(alpha-Hydroxyethyl)thiamine diphosphate + Lipoamide → S-Acetyldihydrolipoamide + Thiamine diphosphate  (cytoplasm)

8. D-lactate dehydrogenase (cytochrome)
   2 Ferricytochrome c C42H52FeN8O6S2 + D-Lactate → 2 Ferrocytochrome c + 2 H+ + Pyruvate  (cytoplasm)

9. L-lactate dehydrogenase (cytochrome)
   2 Ferricytochrome c C42H52FeN8O6S2 + L-Lactate → 2 Ferrocytochrome c + 2 H+ + Pyruvate  (cytoplasm)